One subsystem of Generated by homology with MetaCyc database (JunGeng/Microbiota-D3), a genome-scale metabolic model of Clostridium sp. HGF2: 3 reactions and 10 genes.

reaction | equation | compartment | EC | gene rule | PMID
UDP-N-acetylmuramoyl-L-alanyl-D-glutamyl-meso-2,6-diaminopimelyl-D-alanyl-D-alanine:di-trans,poly-cis-undecaprenyl phosphate phospho-N-acetylmuramoyl-pentapeptide-transferase | UDP-N-acetyl-alpha-D-muramoyl-L-alanyl-gamma-D-glutamyl-L-lysyl-D-alanyl-D-alanine + di-trans,octa-cis-undecaprenyl phosphate <-> undecaprenyl-diphospho-N-acetylmuramoyl-L-alanyl-gamma-D-glutamyl-L-lysyl- D-alanyl-D-alanine + UMP | system | 2.7.8.13 | WP_002610019.1 | -
peptidoglycan glycosyltransferase | 2 ditrans,octacis-undecaprenyldiphospho-N-acetyl-(N-acetylglucosaminyl)muramoyl-L-alanyl-gamma-D-isoglutaminyl-L-lysyl-(glycyl)5-D-alanyl-D-alanine -> a peptidoglycan dimer (S. aureus) + H+ + di-trans,octa-cis-undecaprenyl diphosphate | system | 2.4.1.129 | WP_009270204.1 or WP_009587617.1 or WP_009589053.1 or WP_009589085.1 | -
peptidoglycan DD transpeptidase | 2 a peptidoglycan dimer (S. aureus) -> a peptidoglycan with D,D cross-link (S. aureus) + D-alanine | system | 3.4.16.4 | WP_002610016.1 or WP_009270204.1 or WP_009587430.1 or WP_009587617.1 or WP_009588221.1 or WP_009588224.1 or WP_009588890.1 or WP_009589053.1 or WP_009589085.1 | -

Genes: WP_002610019.1, WP_009270204.1, WP_009587617.1, WP_009589053.1, WP_009589085.1, WP_002610016.1, WP_009587430.1, WP_009588221.1, WP_009588224.1, WP_009588890.1

Subsystem: peptidoglycan biosynthesis II (staphylococci)